EMBL GEMs Odoribacter laneus YIT 12061: TCA cycle
Organism: Odoribacter laneus YIT 12061
3 reactions and 4 genes.
The model file names no subsystems; reactions are grouped by the subsystem or pathway that their identifiers have in BiGG, VMH, KEGG or MetaCyc, so a group may be only a fragment of its pathway.

1. 2-oxoglutarate synthase (rev) (OOR3r), EC 1.2.7.3
   2-Oxoglutarate + CoA + H+ + Oxidized ferredoxin => CO2 + Succinyl-CoA + Reduced ferredoxin  (cytosol)

2. Pyruvate carboxylase (PC), EC 6.4.1.1
   ATP + Bicarbonate + Pyruvate => ADP + H+ + Oxaloacetate + Phosphate  (cytosol)
   Genes: HMPREF9449_RS07500 [WP_009136653_1] or HMPREF9449_RS09135 [WP_009136970_1]

3. Pyruvate dehydrogenase (dihydrolipoamide dehydrogenase) reversible (PDHcr), EC 1.8.1.4
   NAD+ + Dihydrolipoamide => H+ + NADH + Lipoamide  (cytosol)
   Genes: HMPREF9449_RS01880 [WP_009135532_1] or lpdA [WP_009137153_1]